One subsystem of SRR9275248.asm1 (Gibbons-Lab/2021_microbiome_course_data), a genome-scale metabolic model of an organism or community that the file does not name: 41 reactions and 24 genes.
The model file names no subsystems; reactions are grouped by the subsystem or pathway that their identifiers have in BiGG, VMH, KEGG or MetaCyc, so a group may be only a fragment of its pathway.

1. 2-Acetolactate methylmutase
   (S)-2-Acetolactate → 2-Oxo-3-hydroxyisovalerate  (cytosol)
   Genes: k141_12_20

2. (R)-2,3-Dihydroxy-3-methylbutanoate:NADP+ oxidoreductase
   (R)-2,3-Dihydroxy-3-methylbutanoate + NADP+ ⇌ 2-Oxo-3-hydroxyisovalerate + H+ + NADPH  (cytosol)
   Genes: k141_12_20

3. 2 methylbutanal dehydrogenase acid forming
   2 methylbutyraldehyde + H2O + NAD+ ⇌ 2 methyl butanoic acid + 2 H+ + NADH  (cytosol)

4. O3-Acetyl-L-serine acetate-lyase (adding hydrogen sulfide)
   O-Acetyl-L-serine + Reduced thioredoxin + Thiosulfate → Acetate + L-Cysteine + Sulfite + Oxidized thioredoxin + H+  (cytosol)
   Genes: k141_10_116

5. Aspartate transaminase
   2-Oxoglutarate + L-Cysteine → L-Glutamate + Mercaptopyruvate  (cytosol)
   Genes: k141_17_23

6. Aminopeptidase
   Ala L glu L + H2O ⇌ L-Alanine + L-Glutamate  (cytosol)
   Genes: k141_28_210

7. L-alanine dehydrogenase, EC 1.4.1.1
   L-Alanine + H2O + NAD+ → H+ + NADH + Ammonium + Pyruvate  (cytosol)
   Genes: k141_35_23

8. Aminopeptidase
   Ala L asp L + H2O ⇌ L-Alanine + L-Aspartate  (cytosol)
   Genes: k141_28_210

9. Aminopeptidase
   H2O + H+ + Met L ala L C8H16N2O3S ⇌ L-Alanine + L-Methionine  (cytosol)
   Genes: k141_28_210

10. Aminopeptidase
   Gly asp L + H2O ⇌ L-Aspartate + Glycine  (cytosol)
   Genes: k141_28_210

11. Argininosuccinate synthase, reversible
   L-Aspartate + ATP + L-Citrulline → AMP + N(omega)-(L-Arginino)succinate + Diphosphate + H+  (cytosol)
   Genes: k141_11_67

12. Aminopeptidase
   Gly asn L + H2O ⇌ L-Asparagine + Glycine  (cytosol)
   Genes: k141_28_210

13. Aminopeptidase
   Gly glu L + H2O ⇌ L-Glutamate + Glycine  (cytosol)
   Genes: k141_28_210

14. Ornithine transacetylase, EC 2.3.1.35
   N2-Acetyl-L-ornithine + L-Glutamate ⇌ N-Acetyl-L-glutamate + Ornithine  (cytosol)
   Genes: k141_11_62

15. Ornithine carbamoyltransferase
   Carbamoyl phosphate + Ornithine ⇌ L-Citrulline + H+ + Phosphate  (cytosol)
   Genes: k141_11_65

16. Aminopeptidase
   Gly pro L C7H12N2O3 + H2O → Glycine + H+ + L-Proline  (cytosol)
   Genes: k141_28_210

17. Aminopeptidase
   H2O + Proline-histidine-glutamine tripeptide → L-Glutamate + L-Histidine + L-Proline  (cytosol)
   Genes: k141_28_210

18. Aminopeptidase
   H2O + Serine-glutamine-glycine tripeptide → L-Glutamate + Glycine + L-Serine  (cytosol)
   Genes: k141_28_210

19. Carbamoyl-phosphate synthase (glutamine-hydrolysing)
   2 ATP + L-Glutamine + H2O + Bicarbonate → 2 ADP + Carbamoyl phosphate + L-Glutamate + 2 H+ + Phosphate  (cytosol)
   Genes: k141_10_58 and k141_10_59

20. Chorismate synthase
   5-O-(1-Carboxyvinyl)-3-phosphoshikimate → Chorismate + Phosphate  (cytosol)
   Genes: k141_35_45

21. Cystathionine gamma-lyase
   O-Acetyl-L-serine + L-Homocysteine → Acetate + L-Cystathionine + H+  (cytosol)
   Genes: k141_10_115

22. 3-dehydroquinate synthase
   2-Dehydro-3-deoxy-D-arabino-heptonate 7-phosphate → 3-Dehydroquinate + Phosphate  (cytosol)
   Genes: k141_35_44

23. Homoserine kinase
   ATP + L-Homoserine → ADP + O-Phospho-L-homoserine + H+  (cytosol)
   Genes: k141_17_9

24. 3-isopropylmalate dehydrogenase
   3-Carboxy-2-hydroxy-4-methylpentanoate + NAD+ → (2S)-2-isopropyl-3-oxosuccinate + H+ + NADH  (cytosol)
   Genes: k141_3_10

25. (2S)-2-isopropyl-3-oxosuccinate decarboxylation (spontaneous)
   (2S)-2-isopropyl-3-oxosuccinate + H+ → 4-Methyl-2-oxopentanoate + CO2  (cytosol)

26. LL-diaminopimelate aminotransferase, EC 2.6.1.83
   LL-2,6-Diaminoheptanedioate + 2-Oxoglutarate → L-Glutamate + H2O + H+ + 2,3,4,5-Tetrahydrodipicolinate  (cytosol)
   Genes: k141_11_26

27. L-Histidinol NAD oxidoreductase
   L-Histidinol + NAD+ → H+ + L-Histidinal + NADH  (cytosol)
   Genes: k141_28_258

28. L-Histidinal NAD oxidoreductase
   H2O + L-Histidinal + NAD+ → 2 H+ + L-Histidine + NADH  (cytosol)
   Genes: k141_28_258

29. 5-methyltetrahydropteroyltriglutamate methyltransferase
   S-Adenosyl-L-homocysteine + H+ + 5 Methyltetrahydropteroyltri L glutamate C25H36N8O12 ⇌ S-Adenosyl-L-methionine + Tetrahydropteroyltri L glutamate C24H34N8O12  (cytosol)
   Genes: k141_9_34

30. Pyridoxal-5-phosphate synthase
   Glyceraldehyde 3-phosphate + L-Glutamine + Alpha-D-Ribose 5-phosphate → L-Glutamate + 3 H2O + H+ + Phosphate + Pyridoxal 5'-phosphate  (cytosol)
   Genes: k141_29_24 and k141_29_25

31. Pyridoxal-5-phosphate synthase
   Glyceraldehyde 3-phosphate + L-Glutamine + D-Ribulose 5-phosphate → L-Glutamate + 3 H2O + H+ + Phosphate + Pyridoxal 5'-phosphate  (cytosol)
   Genes: k141_29_24 and k141_29_25

32. Phosphoribosyl-ATP pyrophosphatase
   H2O + 1-(5-Phosphoribosyl)-ATP → Diphosphate + 1-(5-Phosphoribosyl)-AMP + H+  (cytosol)
   Genes: k141_34_6

33. 2 oxobutanoyl coa phosphotransacetylation
   2-Methylbutanoyl-CoA + Phosphate → 2 methylbutanoyl p + CoA  (cytosol)
   Genes: k141_28_26

34. 2 methylbutanoyl p acyl kinase
   2 methylbutanoyl p + ADP → 2 methyl butanoic acid + ATP  (cytosol)
   Genes: k141_28_27

35. Isovaleryl coa phosphotransacetylation
   Isovaleryl-CoA + Phosphate → CoA + Isovaleryl phosphate  (cytosol)
   Genes: k141_28_26

36. Isovaleryl p acyl kinase
   ADP + Isovaleryl phosphate → 3 methylbutanoic acid + ATP  (cytosol)
   Genes: k141_28_27

37. Isobutyryl phosphotransacetylase
   Isobutyryl-CoA + Phosphate → CoA + Isobutyryl phosphate  (cytosol)
   Genes: k141_28_26

38. Isobutyryl p acyl kinase
   ADP + Isobutyryl phosphate → 2 methylpropanoic acid + ATP  (cytosol)
   Genes: k141_28_27

39. 2 methylpropanoic acid transport H symport
   2 methylpropanoic acid [cytosol] + H+ [cytosol] ⇌ 2 methylpropanoic acid [extracellular space] + H+ [extracellular space]

40. Phospho-threonine phosphatase
   H2O + L-Threonine O-3-phosphate ⇌ Phosphate + L-Threonine  (cytosol)
   Genes: k141_12_60

41. Phenylpyruvate oxidation chemical
   O2 + Phenylpyruvate → Benzaldehyde + H+ + Oxalate  (cytosol)

Genes: k141_12_20, k141_28_27, k141_10_116, k141_35_23, k141_28_210, k141_11_67, k141_17_23, k141_10_58, k141_10_59, k141_35_45, k141_10_115, k141_35_44, k141_17_9, k141_3_10, k141_11_26, k141_28_258, k141_9_34, k141_11_65, k141_11_62, k141_29_24, k141_29_25, k141_34_6, k141_28_26, k141_12_60

Subsystem: Amino Acid Metabolism